One subsystem of AGORA2 Escherichia coli KTE18, a genome-scale metabolic model of Escherichia coli KTE18, version 2.01: 21 reactions and 24 genes.

- Acetyl-CoA + Butanoyl-CoA <-> 3-Oxohexanoyl-CoA + CoA in the cytosol. acetyl-CoA C-acyltransferase (butanoyl-CoA) (r) (EC 2.3.1.16), encoded by (WE3_RS08965 or WP_000438703.1 or WE3_RS09535 or WE3_RS01120 or WP_001525185.1) or (WE3_RS08965 or WE3_RS06365 or WE3_RS09535 or WP_001525564.1 or WE3_RS01120 or WP_000786535.1).
- Acetyl-CoA + Hexanoyl-CoA (n-C6:0CoA) <-> 3-Oxooctanoyl-CoA + CoA in the cytosol. acetyl-CoA C-acyltransferase (hexanoyl-CoA) (r) (EC 2.3.1.16), encoded by WP_001525185.1 or WP_000438703.1 or WE3_RS08965 or WE3_RS09535 or WE3_RS01120.
- Acetyl-CoA + Octanoyl-CoA (n-C8:0CoA) <-> 3-Oxodecanoyl-CoA + CoA in the cytosol. acetyl-CoA C-acyltransferase (octanoyl-CoA) (r) (EC 2.3.1.16), encoded by WE3_RS01120 or WE3_RS09535 or WP_000438703.1 or WE3_RS08965 or WP_001525185.1.
- Acetyl-CoA + Decanoyl-CoA (n-C10:0CoA) <-> 3-Oxododecanoyl-CoA + CoA in the cytosol. acetyl-CoA C-acyltransferase (decanoyl-CoA) (r) (EC 2.3.1.16), encoded by WP_001525185.1 or WE3_RS08965 or WP_000438703.1 or WE3_RS01120 or WE3_RS09535.
- Acetyl-CoA + Dodecanoyl-CoA (n-C12:0CoA) <-> 3-Oxotetradecanoyl-CoA + CoA in the cytosol. acetyl-CoA C-acyltransferase (dodecanoyl-CoA) (r) (EC 2.3.1.16), encoded by WE3_RS01120 or WE3_RS09535 or WP_000438703.1 or WE3_RS08965 or WP_001525185.1.
- Acetyl-CoA + Tetradecanoyl-CoA (n-C14:0CoA) <-> 3-oxopalmitoyl-CoA(4-) + CoA in the cytosol. acetyl-CoA C-acyltransferase (tetradecanoyl-CoA) (r) (EC 2.3.1.16), encoded by WP_001525185.1 or WE3_RS08965 or WP_000438703.1 or WE3_RS09535 or WE3_RS01120.
- H2O + O-Acylcarnitine <-> R total + L-Carnitine + H+ in the cytosol. O-Acylcarnitine acylhydrolase, encoded by WE3_RS16635 or WP_000815435.1.
- L-Carnitine + crotonobetainyl-CoA <-> L-Carnitinyl-CoA + crotonobetaine in the cytosol. crotonobetainyl-CoA: carnitine CoA transferase (EC 2.8.3.21), encoded by WE3_RS20460.
- gamma-butyrobetainyl-CoA + NAD+ <-> crotonobetainyl-CoA + H+ + NADH in the cytosol. Butyrobetainyl-CoA conversion to crotonobetainyl-CoA, no gene assigned.
- cis,cis-11,14-eicosadienoyl-CoA + H2O -> CoA + Cis,Cis-11,14-Eicosadienoic Acid + H+ in the cytosol. Acylcoa Hydrolase, Cis, Cis-11, 14-Eicosadienoyl Coenzyme A, encoded by WE3_RS09885 or WP_000425448.1 or WE3_RS18380.
- (13Z,16Z)-Docosadi-13,16-enoyl-CoA + H2O <-> CoA + 13,16-Docosadienoic acid + 2 H+ in the cytosol. (13Z,16Z)-Docosadi-13,16-enoyl-CoA hydrolase, encoded by WE3_RS09885 or WE3_RS18380 or WP_000425448.1.
- H2O + Octanoyl-ACP (n-C8:0ACP) -> acyl carrier protein + H+ + octanoate (n-C8:0) in the cytosol. fatty-acyl-ACP hydrolase (EC 3.1.2.21), encoded by WE3_RS09885 or WP_000425448.1 or WE3_RS18380.
- acyl carrier protein + Acetyl-CoA <-> Acetyl-ACP + CoA in the cytosol. Acetyl Coenzyme A Acp Transacylase (EC 2.3.1.38), encoded by WE3_RS14960 and WE3_RS14940.
- Decanoyl-ACP (n-C10:0ACP) + H2O <-> acyl carrier protein + caprate + H+ in the cytosol. fatty-acyl-ACP hydrolase, encoded by WE3_RS09885 or WE3_RS18380 or WP_000425448.1.
- acyl carrier protein + Malonyl-CoA <-> CoA + Malonyl-[acyl-carrier protein] in the cytosol. Malonyl Coenzyme A-Acp Transacylase (EC 2.3.1.85), encoded by WE3_RS14955 or WP_000191379.1.
- (S)-3-Hydroxyacyl-CoA + NAD+ <-> 3-Oxoacyl-CoA + H+ + NADH in the cytosol. (3S)-3-Hydroxyacyl-CoA:NAD+ oxidoreductase, encoded by WE3_RS08970 or WE3_RS01115.
- clupanodonyl CoA + H2O -> clupanodonic acid + CoA + H+ in the cytosol. Palmitoyl Coenzyme A Hydrolase (EC 3.1.2.2), encoded by WE3_RS18380 or WP_000425448.1 or WE3_RS09885.
- 11Z,14Z,17Z-Eicosatrienoyl Coenzyme A + H2O -> 11,14,17-Eicosatrienoic acid + CoA + H+ in the cytosol. Palmitoyl Coenzyme A Hydrolase (EC 3.1.2.2), encoded by WE3_RS18380 or WP_000425448.1 or WE3_RS09885.
- adrenyl coenzyme A + H2O -> adrenic acid + CoA + H+ in the cytosol. Palmitoyl Coenzyme A Hydrolase (EC 3.1.2.2), encoded by WP_000425448.1 or WE3_RS18380 or WE3_RS09885.
- O2 + Palmitoyl-CoA (n-C16:0CoA) + All-trans-Retinol -> Retinyl Palmitate + CoA + H2O in the cytosol. Palmitoyl-CoA:retinol O-acyltransferase, encoded by WP_000086709.1 or WP_001525294.1 or WE3_RS09180.
- H2O + leukotriene C4(2-) <-> L-glutamate + Leukotriene D4 in the cytosol. (5-Glutamyl)-Peptide:Amino-Acid 5-Glutamyltransferase Arachidonic Acid Metabolism (EC 3.4.19.14), encoded by WP_000513804.1.

Subsystem: Fatty acid oxidation